Organism: Bos taurus
Category: Metabolic

Reactions
1. NADH + Dihydroxyacetone phosphate + Hydrogen Ion => NAD + Glycerol 3-phosphate; enzyme: Glycerol-3-phosphate dehydrogenase [NAD(+)], cytoplasmic (GPD1)
2. Isotetracosanoyl-CoA + Glycerol 3-phosphate => Coenzyme A + LPA(i-24:0/0:0); enzyme: Dihydroxyacetone phosphate acyltransferase (GNPAT)
3. Transport: LPA(i-24:0/0:0) [Mitochondrial Outer Membrane] => LPA(i-24:0/0:0) [Endoplasmic Reticulum Membrane]
4. Isotetracosanoyl-CoA + LPA(i-24:0/0:0) => Coenzyme A + PA(i-24:0/i-24:0); enzyme: 1-acyl-sn-glycerol-3-phosphate acyltransferase alpha (AGPAT1)
5. Water + PA(i-24:0/i-24:0) => Phosphate + DG(i-24:0/i-24:0/0:0); enzyme: Lipin 1 (LPIN1)
6. Palmityl-CoA + DG(i-24:0/i-24:0/0:0) => Coenzyme A + TG(i-24:0/i-24:0/16:0); enzyme: Diacylglycerol O-acyltransferase 1 (DGAT1)

Linked pathways
Glycolysis via Dihydroxyacetone phosphate

Proteins
Glycerol-3-phosphate dehydrogenase [NAD(+)], cytoplasmic (GPD1, Q5EA88); Dihydroxyacetone phosphate acyltransferase (GNPAT, A4IF87); Lipin 1 (LPIN1, E1BPE8); Diacylglycerol O-acyltransferase 1 (DGAT1, Q8MK44); 1-acyl-sn-glycerol-3-phosphate acyltransferase alpha (AGPAT1, Q95JH2)

Metabolites
Coenzyme A; DG(i-24:0/i-24:0/0:0); Dihydroxyacetone phosphate; Glycerol 3-phosphate; Hydrogen Ion; Isotetracosanoyl-CoA; LPA(i-24:0/0:0); NAD; NADH; PA(i-24:0/i-24:0); Palmityl-CoA; Phosphate; TG(i-24:0/i-24:0/16:0); Water

Summary
A triglyceride (TG, triacylglycerol, TAG, or triacylglyceride) is an ester derived from glycerol and three fatty acids. Triglycerides are the main constituents of body fat in humans and other animals, as well as vegetable fat. They are also present in the blood to enable the bidirectional transference of adipose fat and blood glucose from the liver, and are a major component of human skin oils (Wikipedia). De novo biosynthesis of triglycerides is also known as the phosphatidic acid pathway, and it is mainly associated with the liver and adipose tissue. All membrane-localized enzymes are coloured dark green in the image. First, dihydroxyacetone phosphate (or glycerone phosphate) from glycolysis is used by the cytosolic enzyme glycerol-3-phosphate dehydrogenase [NAD(+)] to synthesize sn-glycerol 3-phosphate. Second, the mitochondrial outer membrane enzyme glycerol-3-phosphate acyltransferase esterifies an acyl-group to the sn-1 position of sn-glycerol 3-phosphate to form 1-acyl-sn-glycerol 3-phosphate (lysophosphatidic acid or LPA). The next three steps are localized to the endoplasmic reticulum membrane. The enzyme 1-acyl-sn-glycerol-3-phosphate acyltransferase converts LPA into phosphatidic acid (1,2-diacyl-sn-glycerol 3-phosphate) by esterifying an acyl-group to the sn-2 position of the glycerol backbone. Next, magnesium-dependent phosphatidate phosphatase catalyzes the conversion of phosphatidic acid into diacylglycerol. Last, the enzyme diacylglycerol O-acyltransferase synthesizes triacylglycerol from diacylglycerol and a fatty acyl-CoA.

Pathway: De Novo Triacylglycerol Biosynthesis TG(i-24:0/i-24:0/16:0) (SMP0111833, PW112876)